Generated from BioCyc Pathway/Genome Database (bernardnguyen/RetSynth), a genome-scale metabolic model of an organism or community that the file does not name: subsystems with one or two reactions (part 4 of 16)

inosine-5'-phosphate biosynthesis III
- 5-amino-1-(5-phospho-D-ribosyl)imidazole-4-carboxamide + formate + ATP => 5-formamido-1-(5-phospho-D-ribosyl)-imidazole-4-carboxamide + ADP + phosphate in the CCO-CYTOSOL. 5-formaminoimidazole-4-carboxamide-1-beta-D-ribofuranosyl (EC 6.3.4.23), encoded by G-11182.

parathion degradation
- parathion + H2O => 2 H+ + diethylthiophosphate + 4-nitrophenol in the CCO-CYTOSOL. rxn03721 (EC 3.1.8.1), encoded by (G-2402) or (G-2401).
- diethylthiophosphate + H2O => diethylphosphate + hydrogen sulfide in the CCO-CYTOSOL. rxn03782, no gene assigned.

PWY-7656, PWY-7423
- palmitoyl-CoA + 2 a ferrocytochrome b5 + oxygen + 2 H+ => (11Z)-hexadecenoyl-CoA + 2 a ferricytochrome b5 + 2 H2O in the CCO-CYTOSOL. palmitoyl-CoA Z11-desaturase (EC 1.14.19.5), encoded by () or (G-17912).

beta myrcene degradation
- geraniol <=> (3S)-linalool in the CCO-CYTOSOL. geraniol hydroxymutase (EC 5.4.4.4), encoded by G-12789.
- beta-myrcene + H2O => (3S)-linalool in the CCO-CYTOSOL. linalool dehydratase (EC 4.2.1.127), encoded by G-12789.

betanidin degradation
- betanidin + hydrogen peroxide => betanidin quinone + 2 H2O in the CCO-CYTOSOL. RXN-8635 (EC 1.11.1.7), no gene assigned.

L-dopa and L-dopachrome biosynthesis
- L-tyrosine + oxygen => dopaquinone + H2O in the CCO-CYTOSOL. L-Tyrosine,L-dopa:oxygen oxidoreductase (EC 1.14.18.1), encoded by (HS01248) or () or () or () or ().
- leucodopachrome + dopaquinone => L-dopachrome + L-dopa in the CCO-CYTOSOL. rxn02609, no gene assigned.

PWY0-1535, PWY-6196
- D-serine => 2-aminoprop-2-enoate + H2O + H+ in the CCO-CYTOSOL. RXN-15581, encoded by (b2366) or (G-11244) or (G-11242) or (G-11241) or (G-17745).

alginate degradation
- 4-deoxy-L-erythro-hex-4-enopyranuronate <=> (4S,5S)-4,5-dihydroxy-2,6-dioxohexanoate in the CCO-CYTOSOL. RXN-12877, no gene assigned.
- (4S,5S)-4,5-dihydroxy-2,6-dioxohexanoate + NADPH + H+ => 2-dehydro-3-deoxy-D-gluconate + NADP+ in the CCO-CYTOSOL. 2-Dehydro-3-deoxy-D-gluconate:NADP+ 6-oxidoreductase (EC 1.1.1.126), encoded by G-14915.

marneral biosynthesis
- (3S)-2,3-epoxy-2,3-dihydrosqualene <=> marneral in the CCO-CYTOSOL. (3S)-2,3-epoxy-2,3-dihydrosqualene mutase (cyclizing, marneral-forming) (EC 5.4.99.53), encoded by AT5G42600.

CALVIN-PWY, PHOTOALL-PWY, PWY-6886, PWY-7218, PWY-7124, PWY-5723
- D-ribulose 5-phosphate + ATP <=> H+ + D-ribulose-1,5-bisphosphate + ADP in the CCO-CYTOSOL. ATP:D-ribulose-5-phosphate 1-phosphotransferase (EC 2.7.1.19), encoded by (AT1G32060) or (G-396).

L-cysteine degradation II
- L-cysteine => H+ + 2-aminoprop-2-enoate + hydrogen sulfide in the CCO-CYTOSOL. RXN-15129, encoded by (b1622) or (b2421) or (b2414) or (b3008) or (b3708) or (G-7984).

NADPHOS-DEPHOS-PWY, NADPHOS-DEPHOS-PWY-1
- NADP+ [CCO-CYTOSOL] + NADH [CCO-CYTOSOL] + H+ [CCO-PERI-BAC] => NADPH [CCO-CYTOSOL] + NAD+ [CCO-CYTOSOL] + H+ [CCO-CYTOSOL]. TRANS-RXN0-277.cp (EC 1.6.1.5), encoded by (HS03639) or (b1602 and b1603).

L-proline biosynthesis II (from arginine)
- 2 H+ + L-citrulline + H2O => L-ornithine + CO2 + ammonium in the CCO-CYTOSOL. L-Citrulline N5-carbamoyldihydrolase (EC 3.5.1.20), no gene assigned.

theobromine biosynthesis II (via xanthine)
- xanthine + S-adenosyl-L-methionine => H+ + 3-methylxanthine + S-adenosyl-L-homocysteine in the CCO-CYTOSOL. RXN-7602, no gene assigned.
- 3-methylxanthine + S-adenosyl-L-methionine => H+ + theobromine + S-adenosyl-L-homocysteine in the CCO-CYTOSOL. RXN-7603, no gene assigned.

ricinine degradation
- 2 H2O + ricinine <=> ammonium + 3-carboxy-4-methoxy-N-methyl-2-pyridone in the CCO-CYTOSOL. 3.5.5.2-RXN, no gene assigned.

PWY-6421, PWY1G-126
- mycothione + NADH + H+ => 2 mycothiol + NAD+ in the CCO-CYTOSOL. 1.8.1.15-RXN-CPD1G-2/NAD//MYCOTHIONE/NADH/PROTON.36., encoded by (Cgl2003) or (Rv2855).
- mycothione + NADPH + H+ => 2 mycothiol + NADP+ in the CCO-CYTOSOL. 1.8.1.15-RXN-CPD1G-2/NADP//MYCOTHIONE/NADPH/PROTON.38., encoded by (Cgl2003) or (Rv2855).

pinolenate and coniferonate biosynthesis
- a [glycerolipid]-alpha-linolenate + 2 a ferrocytochrome b5 + oxygen + 2 H+ => a [glycerolipid]-coniferonate + 2 a ferricytochrome b5 + 2 H2O in the CCO-CYTOSOL. RXN-13857 (EC 1.14.19.12), encoded by G-15466.
- a [glycerolipid]-linoleate + 2 a ferrocytochrome b5 + oxygen + 2 H+ => a [glycerolipid]-pinolenate + 2 a ferricytochrome b5 + 2 H2O in the CCO-CYTOSOL. RXN-13858 (EC 1.14.19.12), encoded by G-15466.

PWY-7727, PWY-7606
- docosahexaenoyl-CoA + a glycerolipid <=> a [glycerolipid]-docosahexaenoate + coenzyme A in the CCO-CYTOSOL. RXN-16103 (EC 2.3.1.-), no gene assigned.

arsenic detoxification (yeast)
- arsenite [CCO-CYTOSOL] + H2O [CCO-CYTOSOL] + ATP [CCO-CYTOSOL] => arsenite [CCO-PERI-BAC] + phosphate [CCO-CYTOSOL] + ADP [CCO-CYTOSOL] + H+ [CCO-CYTOSOL]. 3.6.3.16-RXN, encoded by G5000 and G-34590.

luteolin biosynthesis
- H+ + (2S)-eriodictyol + NADPH + oxygen => luteolin + NADP+ + 2 H2O in the CCO-CYTOSOL. RXN-7653 (EC 1.14.13.-), encoded by G-9216.
- H+ + apigenin + NADPH + oxygen => luteolin + NADP+ + H2O in the CCO-CYTOSOL. flavonoid,NADPH:oxygen oxidoreductase (3'-hydroxylating) (EC 1.14.13.21), encoded by G-9217.

PWY-6123, DENOVOPURINE2-PWY, PRPP-PWY, PWY-6124, PWY-841
- 10-formyl-tetrahydrofolate mono-L-glutamate + 5-amino-1-(5-phospho-D-ribosyl)imidazole-4-carboxamide <=> tetrahydropteroyl mono-L-glutamate + 5-formamido-1-(5-phospho-D-ribosyl)-imidazole-4-carboxamide in the CCO-CYTOSOL. AICARTRANSFORM-RXN-10-FORMYL-THF/AICAR//THF/PHOSPHORIBOSYL-FORMAMIDO-CARBOXAMIDE.62. (EC 2.1.2.3), encoded by (b4006) or (HS06490) or (YLR028C) or (YMR120C).
- 10-formyl-tetrahydrofolate tri-L-glutamate + 5-amino-1-(5-phospho-D-ribosyl)imidazole-4-carboxamide <=> tetrahydropteroyl tri-L-glutamate + 5-formamido-1-(5-phospho-D-ribosyl)-imidazole-4-carboxamide in the CCO-CYTOSOL. AICARTRANSFORM-RXN-CPD-17116/AICAR//CPD-1301/PHOSPHORIBOSYL-FORMAMIDO-CARBOXAMIDE.63. (EC 2.1.2.3), encoded by (b4006) or (HS06490) or (YLR028C) or (YMR120C).

PWY-7770, PWY-581, PWYDQC-4
- L-tryptophan + pyruvate <=> L-alanine + (indol-3-yl)pyruvate in the CCO-CYTOSOL. L-tryptophan:pyruvate aminotransferase (EC 2.6.1.99), encoded by (G-44483) or (GRMZM2G127308_P01) or (GRMZM2G127160_P01) or (AT1G70560).

L-arginine biosynthesis II (acetyl cycle)
- L-glutamate + N-acetyl-L-ornithine => N-acetyl-L-glutamate + L-ornithine in the CCO-CYTOSOL. N2-Acetyl-L-ornithine:L-glutamate N-acetyltransferase (EC 2.3.1.35), encoded by (YMR062C) or (G-289).

PWY-1263, PWY-1541
- pyruvate + taurine <=> L-alanine + sulfoacetaldehyde in the CCO-CYTOSOL. taurine:pyruvate aminotransferase (EC 2.6.1.77), encoded by (Pden_4273) or (G-2723) or (G-2101) or ().

PWY-702, PWY-724
- L-cysteine + O-phospho-L-homoserine => L-cystathionine + phosphate in the CCO-CYTOSOL. CYSPH-RXN (EC 2.5.1.-), encoded by AT3G01120.
- S-adenosyl-L-methionine + L-homocysteine => L-methionine + S-adenosyl-L-homocysteine + H+ in the CCO-CYTOSOL. S-Adenosyl-L-methionine:L-homocysteine S-methyltransferase (EC 2.1.1.-), encoded by (AT3G25900) or (AT3G63250).

PWY0-1303, POLYAMSYN-PWY, ARG+POLYAMINE-SYN
- cadaverine + S-adenosyl 3-(methylthio)propylamine => H+ + aminopropylcadaverine + S-methyl-5'-thioadenosine in the CCO-CYTOSOL. S-adenosylmethioninamine:cadaverine 3-aminopropyltransferase (EC 2.5.1.-), encoded by b0121.

PWY-6217, PWY-6216
- 5-chloroprotocatechuate + oxygen => 6-chloro-2-hydroxy-4-carboxymuconate-6-semialdehyde + H+ in the CCO-CYTOSOL. RXN-10425 (EC 1.13.11.8), encoded by G-2261 and G-2262.
- 6-chloro-2-hydroxy-4-carboxymuconate-6-semialdehyde => H+ + 2-pyrone-4,6-dicarboxylate + chloride in the CCO-CYTOSOL. RXN-10426, no gene assigned.

dimethylsulfoniopropanoate biosynthesis II (Spartina)
- H+ + S-methyl-L-methionine => dimethylsulfoniopropanoate-amine + CO2 in the CCO-CYTOSOL. RXN-9756, no gene assigned.
- dimethylsulfoniopropanoate-amine + oxygen + H2O => 3-dimethylsulfoniopropionaldehyde + ammonium + hydrogen peroxide in the CCO-CYTOSOL. RXN-9757, no gene assigned.

GLUTATHIONESYN-PWY, PWY-4041
- glycine + gamma-L-glutamyl-L-cysteine + ATP => H+ + glutathione + phosphate + ADP in the CCO-CYTOSOL. gamma-L-Glutamyl-L-cysteine:glycine ligase (ADP-forming) (EC 6.3.2.3), encoded by (b2947) or (AT5G27380) or (G-7662) or (HS02174).

PWY-5532, PWY-7193, PWY-7196
- cytidine + ATP => CMP + ADP + H+ in the CCO-CYTOSOL. ATP:cytidine 5'-phosphotransferase, encoded by (b2066) or (G-44363) or (YNR012W) or (HS07003) or (HS05429).

putrebactin biosynthesis
- 2 N-hydroxy-N-succinyl-putrescine + ATP => H+ + pre-putrebactin + AMP + diphosphate in the CCO-CYTOSOL. RXN-11008, encoded by Shewmr7_1518.
- pre-putrebactin + ATP => H+ + putrebactin + AMP + diphosphate in the CCO-CYTOSOL. RXN-11009, encoded by Shewmr7_1518.

N-acetylglutaminylglutamine amide biosynthesis
- 2 L-glutamine + acetyl-CoA => N-acetylglutaminylglutamine + coenzyme A + H2O + H+ in the CCO-CYTOSOL. RXN-13455, encoded by G-15202.
- N-acetylglutaminylglutamine + L-glutamine => N-acetylglutaminylglutamine amide + L-glutamate in the CCO-CYTOSOL. RXN-13456, encoded by G-15203.

1,4-dihydroxy-6-naphthoate biosynthesis I
- 6-amino-6-deoxyfutalosine + H2O + H+ => futalosine + ammonium in the CCO-CYTOSOL. 6-amino-6-deoxyfutalosine deaminase (EC 3.5.4.40), encoded by NIS_0429.
- futalosine + H2O => dehypoxanthine futalosine + hypoxanthine in the CCO-CYTOSOL. futalosine ribohydrolase (EC 3.2.2.26), encoded by G-10895.

chlorzoxazone degradation
- chlorzoxazone + H2O => 2-amino-5-chlorophenyl carbonate + H+ in the CCO-CYTOSOL. RXN-18090, encoded by G-44752.
- 2-amino-5-chlorophenyl carbonate + H+ => 2-amino-5-chlorophenol + CO2 in the CCO-CYTOSOL. RXN-18091, no gene assigned.

thiocyanate degradation II
- H+ + thiocyanate + 2 H2O => carbonyl sulfide + ammonium + OH- in the CCO-CYTOSOL. thiocyanate aminohydrolase (EC 3.5.5.8), encoded by G-1502 and G-1503 and G-1504.

PWY-6531, MANNIDEG-PWY, HEXITOLDEGSUPER-PWY, P461-PWY
- D-mannitol 1-phosphate + NAD+ <=> H+ + beta-D-fructofuranose 6-phosphate + NADH in the CCO-CYTOSOL. D-Mannitol-1-phosphate:NAD+ 5-oxidoreductase (EC 1.1.1.17), encoded by (b3600) or (G-12075) or (G-9978) or (G-155).

phloridzin biosynthesis
- 4-coumaroyl-CoA + NADPH + H+ => 4-dihydrocoumaroyl-CoA + NADP+ in the CCO-CYTOSOL. RXN-11467 (EC 1.3.1.-), no gene assigned.
- 4-dihydrocoumaroyl-CoA + 3 malonyl-CoA + 3 H+ => phloretin + 4 coenzyme A + 3 CO2 in the CCO-CYTOSOL. RXN-11468 (EC 2.3.1.-), encoded by G-12045.

PWY-5703, ALLANTOINDEG-PWY, PWY-5169, PWY-5724
- 3 H+ + H2O + urea-1-carboxylate => 2 ammonium + 2 CO2 in the CCO-CYTOSOL. Urea-1-carboxylate amidohydrolase (EC 3.5.1.54), encoded by (G-10288) or (YBR208C).

PWY0-1573, PWY0-1567, PWY0-1568, PWY-7279, PWY-7269, PWY-7245
- NADH [CCO-CYTOSOL] + ubiquinone-8 [CCO-PM-BAC-NEG] + H+ [CCO-CYTOSOL] => NAD+ [CCO-CYTOSOL] + ubiquinol-8 [CCO-PM-BAC-NEG]. RXN0-5330[CCO-PM-BAC-NEG]-NADH/UBIQUINONE-8/PROTON//NAD/CPD-9956.55. (EC 1.6.5.9), encoded by b1109.
- NADH [CCO-MIT-LUM] + ubiquinone-8 [CCO-MIT-IMEM] + H+ [CCO-MIT-LUM] => NAD+ [CCO-MIT-LUM] + ubiquinol-8 [CCO-MIT-IMEM]. RXN0-5330[CCO-MIT-IMEM]-NADH/UBIQUINONE-8/PROTON//NAD/CPD-9956.53. (EC 1.6.5.9), encoded by (YML120C) or (YMR145C) or (YDL085W).

PWY-6069, PWY-6068
- indole + oxygen + NADH + H+ => cis-indole-2,3-dihydrodiol + NAD+ in the CCO-CYTOSOL. RXN-9819 (EC 1.13.11.-), encoded by (G-511 and G-512 and G-513 and G-514) or (G-2202 and G-2201 and G-2322 and G-2321).
- cis-indole-2,3-dihydrodiol => indoxyl + H2O in the CCO-CYTOSOL. RXN-9818, no gene assigned.

PWY-7515, PWY-4281
- 1-pyrroline-2-carboxylate + NADH + 2 H+ => L-proline + NAD+ in the CCO-CYTOSOL. PYRROLINE-2-CARBOXYLATE-REDUCTASE-RXN-PRO/NAD//DELTA1-PYRROLINE_2-CARBOXYLATE/NADH/PROTON.52. (EC 1.5.1.1, 1.5.1.49), encoded by G-27177.

assimilatory sulfate reduction III
- adenosine 5'-phosphosulfate + a reduced thioredoxin => sulfite + AMP + an oxidized thioredoxin + 2 H+ in the CCO-CYTOSOL. AMP,sulfite:thioredoxin-disulfide oxidoreductase (adenosine-5'-phosphosulfate-forming) (EC 1.8.4.10), encoded by R00944.

PWY-7544, PWY-7545
- pyruvate [CCO-CYTOSOL] + ubiquinone-8 [CCO-PM-BAC-NEG] + H2O [CCO-CYTOSOL] => CO2 [CCO-CYTOSOL] + acetate [CCO-CYTOSOL] + ubiquinol-8 [CCO-PM-BAC-NEG]. RXN-11496-PYRUVATE/UBIQUINONE-8/WATER//CARBON-DIOXIDE/ACET/CPD-9956.58. (EC 1.2.5.1), encoded by b0871.

PWY66-4, PWY66-341, PWY66-5
- zymosterol => 5alpha-cholesta-7,24-dien-3beta-ol in the CCO-CYTOSOL. delta8,24-Cholestadien-3beta-ol delta7-delta8-isomerase (EC 5.3.3.5), encoded by HS07402.

quinate degradation II
- L-quinate + NAD+ => 3-dehydroquinate + NADH + H+ in the CCO-CYTOSOL. Quinate:NAD+ 5-oxidoreductase (EC 1.1.1.24), encoded by (G-11736) or (Cgl0424) or (b1692).

PWY-5386, METHGLYUT-PWY
- (R)-S-lactoylglutathione <=> methylglyoxal + glutathione in the CCO-CYTOSOL. (R)-S-Lactoylglutathione methylglyoxal-lyase (isomerizing) (EC 4.4.1.5), encoded by (b1651) or (G-9881) or (YML004C).
- (R)-S-lactoylglutathione + H2O => H+ + glutathione + (R)-lactate in the CCO-CYTOSOL. S-(2-Hydroxyacyl)glutathione hydrolase (EC 3.1.2.6), encoded by (b0212) or (b2154) or (b0927) or (YDR272W).

TOLUENE-DEG-DIOL-PWY, PWY-6954, PWY-5179, PWY-5183
- toluene + oxygen + NADH + H+ => (1S,2R)-3-methylcyclohexa-3,5-diene-1,2-diol + NAD+ in the CCO-CYTOSOL. toluene,NADH:oxygen oxidoreductase (1,2-hydroxylating) (EC 1.14.12.11), encoded by G-8824 and G-8823 and G-8825 and G-8826.
- NAD+ + (1S,2R)-3-methylcyclohexa-3,5-diene-1,2-diol => H+ + NADH + 3-methylcatechol in the CCO-CYTOSOL. Toluene-cis-1,2-dihydrodiol:NAD+ oxidoreductase (EC 1.3.1.19), encoded by G-8827.

PWY-5443, THREOCAT-PWY, P381-PWY, PWY-5507
- L-threonine + ATP => L-threonine 3-O-phosphate + ADP + H+ in the CCO-CYTOSOL. rxn04386 (EC 2.7.1.177), encoded by G-10070.
- L-threonine 3-O-phosphate + H+ => (R)-1-amino-2-propanol O-2-phosphate + CO2 in the CCO-CYTOSOL. 4.1.1.81-RXN, encoded by (G-500) or (G-9854).

P141-PWY, PWY-5724
- H+ + hydroxyatrazine + H2O => N-isopropylammelide + ethylamine in the CCO-CYTOSOL. 4-(Ethylamino)-2-hydroxy-6-(isopropylamino)-1,3,5-triazine, encoded by G-114.
- H+ + N-isopropylammelide + H2O => cyanurate + isopropylamine in the CCO-CYTOSOL. N-Isopropylammelide isopropylaminohydrolase (EC 3.5.4.42), encoded by G-115.

anthranilate degradation II (aerobic)
- anthraniloyl-CoA + 2 NADH + oxygen + 2 H+ => 2-amino-5-oxocyclohex-1-enecarboxyl-CoA + 2 NAD+ + H2O in the CCO-CYTOSOL. ANTHRANILOYL-COA-MONOOXYGENASE-RXN-2-AMINOBENZOYL-COA/NADH/OXYGEN-MOLECULE/PROTON//2-AMINO-5-OXOCYCLOHEX-1-ENECARBOXYL-COA/NAD/WATER.98. (EC 1.14.13.40), encoded by G-10944.
- anthraniloyl-CoA + 2 NADPH + oxygen + 2 H+ => 2-amino-5-oxocyclohex-1-enecarboxyl-CoA + 2 NADP+ + H2O in the CCO-CYTOSOL. ANTHRANILOYL-COA-MONOOXYGENASE-RXN-2-AMINOBENZOYL-COA/NADPH/OXYGEN-MOLECULE/PROTON//2-AMINO-5-OXOCYCLOHEX-1-ENECARBOXYL-COA/NADP/WATER.100. (EC 1.14.13.40), encoded by G-10944.

zerumbone biosynthesis
- alpha-humulene + NADPH + oxygen + H+ => 10-hydroxy-alpha-humulene + NADP+ + H2O in the CCO-CYTOSOL. CYP71BA1 (EC 1.14.13.150), encoded by G-12286.
- 10-hydroxy-alpha-humulene + NAD+ => zerumbone + NADH + H+ in the CCO-CYTOSOL. 10-hydroxy-alpha-humulene:NAD+ oxidoreductase (EC 1.1.1.326), encoded by G-14545.

P222-PWY, PWY-6676, PWY-5294
- hydrogen sulfide + an electron-transfer quinone => intracellular S0 + an electron-transfer quinol in the CCO-CYTOSOL. sulfide:quinone oxidoreductase (EC 1.8.5.4), encoded by (G-12357) or (G-12356) or (G-9533) or (G-9508) or (G-9507).

PWY-6372, PWY-4661
- myo-inositol + ATP => H+ + 1D-myo-inositol 3-monophosphate + ADP in the CCO-CYTOSOL. ATP:myo-inositol 1-phosphotransferase (EC 2.7.1.64), encoded by () or (G-8381).

PWY-5125, PWY-641
- a (2R,3S,4S)-leucoanthocyanidin + 2-oxoglutarate + oxygen + H+ => an anthocyanidin with a 3-hydroxy group + succinate + CO2 + 2 H2O in the CCO-CYTOSOL. RXN-17677 (EC 1.14.11.19), encoded by (AT4g22880) or (G-44576).

2,4-dichlorophenoxyacetate degradation
- 2,4-dichlorophenoxyacetate + 2-oxoglutarate + oxygen => 2,4-dichlorophenol + glyoxylate + succinate + CO2 in the CCO-CYTOSOL. rxn03719 (EC 1.14.11.-), encoded by G-10972.
- 2,4-dichlorophenol + oxygen + NADPH + H+ => 3,5-dichlorocatechol + H2O + NADP+ in the CCO-CYTOSOL. 24-DICHLOROPHENOL-6-MONOOXYGENASE-RXN (EC 1.14.13.20), encoded by (G-10974) or (G-10973).

PWY-6618, PWY-6579
- guanosine + ATP => H+ + GMP + ADP in the CCO-CYTOSOL. ATP:inosine 5'-phosphotransferase (EC 2.7.1.73), encoded by (b0477) or ().

PWY-7226, PWY-841, PWY-7228, PWY-7222, PWY-6125, DENOVOPURINE2-PWY, PRPP-PWY, PWY-7224
- dGDP + ATP => dGTP + ADP in the CCO-CYTOSOL. ATP:nucleoside-diphosphate phosphatransferase (EC 2.7.4.6), encoded by (HS00300 and HS04463) or (AT4G09320) or (YKL067W) or (b2518).

PWY-5268, PWY-5139, PWY-5312
- pelargonidin-3-O-beta-D-glucoside + UDP-alpha-D-glucose => pelargonidin-3,5-di-O-beta-D-glucoside + UDP in the CCO-CYTOSOL. RXN-7828 (EC 2.4.1.-), encoded by (G-9307) or (G-9306).

PWY-5399, PWY-5405, PWY-6955, PWY-6133, PWY-6481, PWY-3581
- 2 L-tyrosine + oxygen => 2 L-dopa in the CCO-CYTOSOL. 1,2-Benzenediol:oxygen oxidoreductase, encoded by () or () or () or (G-14828) or (HS01248) or ().

diphthamide biosynthesis II (eukaryotes)
- a 2-[(3S)-3-amino-3-carboxypropyl]-L-histidine-[translation elongation factor 2] + 4 S-adenosyl-L-methionine => a diphthine methyl ester-[translation elongation factor 2] + 4 S-adenosyl-L-homocysteine + 3 H+ in the CCO-CYTOSOL. RXN-15775 (EC 2.1.1.314), encoded by YLR172C.
- a diphthine methyl ester-[translation elongation factor 2] + H2O => a diphthine-[translation elongation factor 2] + methanol + H+ in the CCO-CYTOSOL. RXN-15776 (EC 3.1.1.97), encoded by YBR246W.

PWY-6891, PWY-6895, PWY-7396
- glycine + oxygen => 2-iminoacetate + hydrogen peroxide + H+ in the CCO-CYTOSOL. glycine oxidase, encoded by BSU11670.

mannosylglycerate biosynthesis II
- GDP-alpha-D-mannose + D-glycerate => H+ + 2-O-(alpha-D-mannosyl)-D-glycerate + GDP in the CCO-CYTOSOL. GDP-mannose:D-glycerate 2-alpha-D-mannosyltransferase (EC 2.4.1.269), encoded by G-10174.

dimycocerosyl phthiocerol biosynthesis
- a phthiocerol + 2 a mycocerosyl-adenylate => a dimycocerosyl phthiocerol + 2 AMP + 2 H+ in the CCO-CYTOSOL. RXN-17271, encoded by (MMAR_1768) or (Rv2939).

PUTDEG-PWY, ORNDEG-PWY, ARGDEG-PWY, ORNARGDEG-PWY
- putrescine + 2-oxoglutarate => L-glutamate + 4-aminobutanal in the CCO-CYTOSOL. putrescine:2-oxoglutarate aminotransferase, encoded by b3073.

4-aminophenol degradation
- 4-aminophenol + H2O + H+ => benzene-1,4-diol + ammonium in the CCO-CYTOSOL. benzene-1,4-diol synthase (EC 3.5.4.-), no gene assigned.

PWY-6445, PWY-6449, PWY-6437
- geranyl diphosphate + H2O => (-)-endo-fenchol + diphosphate in the CCO-CYTOSOL. 4.2.3.10-RXN, encoded by () or (G-11828) or ().

3-chlorotoluene degradation I
- 3-chlorotoluene + oxygen + NADH + H+ => 5-chloro-3-methyl benzene dihydrodiol + NAD+ in the CCO-CYTOSOL. RXN-9906 (EC 1.14.12.-), encoded by G-10977 and G-10976 and G-10978 and G-10979.
- 5-chloro-3-methyl benzene dihydrodiol + NAD+ => 5-chloro-3-methylcatechol + NADH + H+ in the CCO-CYTOSOL. RXN-9907, encoded by G-10987.

PWY-6436, PWY-3041, PWY-6445, PWY-3061, PWY-5928, PWY-5423, PWY-5424
- geranyl diphosphate => (4S)-limonene + diphosphate in the CCO-CYTOSOL. 4.2.3.16-RXN, encoded by (G-11828) or (G-9829) or (G-9788) or (G-9784) or (G-9775) or (G-5262) or () or (AG11) or (AG9) or (AG8) or (AG6) or (AG5) or (AG4) or (AT2G24210) or (AT3G25820).

PWY-6637, PWY-6641, PWY-1281, PWY-1541
- sulfoacetaldehyde + phosphate => H+ + acetyl phosphate + sulfite in the CCO-CYTOSOL. acetyl-phosphate:sulfite S-acetyltransferase (acyl-phosphate (EC 2.3.3.15), encoded by (ISM_10690) or () or (G-2724) or (G-2722) or (G-2681) or (XSC).

PWY-3261, PWY-5114
- UDP-alpha-D-glucose => H2O + UDP-4-dehydro-6-deoxy-D-glucose in the CCO-CYTOSOL. UDPglucose 4,6-hydro-lyase (EC 4.2.1.76), encoded by (G-27223) or (AT1G78570).
- H+ + UDP-4-dehydro-6-deoxy-D-glucose + NADPH => UDP-beta-L-rhamnose + NADP+ in the CCO-CYTOSOL. rxn02735, encoded by (G-27224) or (AT1G63000).

peptidoglycan biosynthesis I (meso-diaminopimelate containing)
- UDP-N-acetyl-alpha-D-muramoyl-L-alanyl-gamma-D-glutamyl-meso-2,6-diaminopimeloyl-D-alanyl-D-alanine + di-trans,octa-cis-undecaprenyl phosphate => undecaprenyldiphospho-N-acetylmuramoyl-L-alanyl-gamma-D-glutamyl-meso-2,6-diaminopimeloyl-D-alanyl-D-alanine + UMP in the CCO-CYTOSOL. UDPMurAc(oyl-L-Ala-D-gamma-Glu-L-Lys-D-Ala-D-Ala):undecaprenyl- (EC 2.7.8.13), encoded by b0087.
- undecaprenyldiphospho-N-acetylmuramoyl-L-alanyl-gamma-D-glutamyl-meso-2,6-diaminopimeloyl-D-alanyl-D-alanine + UDP-N-acetyl-alpha-D-glucosamine <=> H+ + ditrans,octacis-undecaprenyldiphospho-N-acetyl-(N-acetylglucosaminyl)muramoyl-L-alanyl-gamma-D-glutamyl-meso-2,6-diaminopimeloyl-D-alanyl-D-alanine + UDP in the CCO-CYTOSOL. UDP-N-acetyl-D-glucosamine:N-acetylmuramoyl-L-alanyl-D-glutamyl-meso-2,6-diaminopimelyl-D-alanyl-D-alanine-diphosphoundecaprenol 4-beta-N-acetylglucosaminlytransferase (EC 2.4.1.227), encoded by b0090.

PWY-6922, CITRULBIO-PWY, PWY-5004, PWY-5737, PROUT-PWY
- L-proline [CCO-CYTOSOL] + menaquinone-8 [CCO-PM-BAC-NEG] => (S)-1-pyrroline-5-carboxylate [CCO-CYTOSOL] + menaquinol-8 [CCO-PM-BAC-NEG] + H+ [CCO-CYTOSOL]. RXN-14903-PRO/CPD-9728//L-DELTA1-PYRROLINE_5-CARBOXYLATE/REDUCED-MENAQUINONE/PROTON.74. (EC 1.5.5.2), encoded by (YLR142W) or (HS01958) or (AT5G38710) or (At3g30775).
- L-proline [CCO-CYTOSOL] + ubiquinone-8 [CCO-PM-BAC-NEG] => (S)-1-pyrroline-5-carboxylate [CCO-CYTOSOL] + ubiquinol-8 [CCO-PM-BAC-NEG] + H+ [CCO-CYTOSOL]. RXN-14903-PRO/UBIQUINONE-8//L-DELTA1-PYRROLINE_5-CARBOXYLATE/CPD-9956/PROTON.67. (EC 1.5.5.2), encoded by (YLR142W) or (HS01958) or (AT5G38710) or (At3g30775).

PWY-7539, PWY-6147, PWY-6612, ALL-CHORISMATE-PWY, FOLSYN-PWY, PWY-6797
- 7,8-dihydroneopterin 3'-phosphate + H2O => 7,8-dihydroneopterin + phosphate in the CCO-CYTOSOL. Dihydroneopterin monophosphate dephosphorylase (EC 3.6.1.-), no gene assigned.
- 6-(hydroxymethyl)-7,8-dihydropterin + ATP => H+ + (7,8-dihydropterin-6-yl)methyl diphosphate + AMP in the CCO-CYTOSOL. ATP:2-amino-4-hydroxy-6-hydroxymethyl-7,8-dihydropteridine (EC 2.7.6.3), encoded by (b0142) or (CT_613) or (MJ1634) or (G-6819).

glutathione-peroxide redox reactions
- 2 glutathione + a hydroperoxy-fatty-acyl-[lipid] => glutathione disulfide + a hydroxy-fatty-acyl-[lipid] + H2O in the CCO-CYTOSOL. 1.11.1.12-RXN, encoded by HS09562.

PWY-7117, PWY-7115, ASPARAGINE-DEG1-PWY-1, PWY-7383, PWY-7389, PWY-5913, ASPARTATE-DEG1-PWY, ASPARTATESYN-PWY, PWY0-781, P4-PWY, PWY-5345, PWY-6146, THRESYN-PWY, PWY-3001, PWY-5347, GLUTDEG-PWY, ASPASN-PWY, MALATE-ASPARTATE-SHUTTLE-PWY
- L-aspartate + 2-oxoglutarate <=> L-glutamate + oxaloacetate in the CCO-CYTOSOL. L-Aspartate:2-oxoglutarate aminotransferase (EC 2.6.1.1), encoded by (b0928) or () or () or (G-15379) or (MJ0959) or (G-9928) or (G-9927) or (YLR027C) or (G-9913) or () or (G-9912) or (G-9576).

PWY-5760, PWY-3981
- 3-aminopropanal + NADP+ + H2O => beta-alanine + NADPH + 2 H+ in the CCO-CYTOSOL. RXN-6382-CPD-6082/NADP/WATER//B-ALANINE/NADPH/PROTON.44. (EC 1.2.1.-), encoded by (YMR169C) or (YMR170C) or () or ().

PWY-5030, PWY-5497, P164-PWY
- a 5-formiminotetrahydrofolate + 2 H+ <=> ammonium + a 5,10-methenyltetrahydrofolate in the CCO-CYTOSOL. 4.3.1.4-RXN, encoded by () or (HS08479).

gamma-resorcylate degradation I
- resorcinol + FADH2 + oxygen => hydroxyquinol + FAD + H2O + H+ in the CCO-CYTOSOL. R307-RXN (EC 1.14.14.27), encoded by (G-44496) or ().

4-hydroxyacetophenone degradation
- 4-hydroxyacetophenone + NADPH + oxygen => 4-hydroxyphenylacetate + NADP+ + H2O in the CCO-CYTOSOL. (4-hydroxyphenyl)ethan-1-one,NADPH:oxygen oxidoreductase (EC 1.14.13.84), encoded by (G-14988) or (G-14986).
- 4-hydroxyphenylacetate + H2O => benzene-1,4-diol + acetate in the CCO-CYTOSOL. aryl-ester hydrolase (EC 3.1.1.-), encoded by G-14990.

3,3'-disulfanediyldipropannoate degradation
- 3-sulfinopropionate + coenzyme A + ATP => 3-sulfinopropanoyl-CoA + ADP + phosphate in the CCO-CYTOSOL. RXN-15363 (EC 6.2.1.-), encoded by G-18026 and G-18025.
- 3,3'-dithiodipropanoate + NADH + H+ => 2 3-mercaptopropanoate + NAD+ in the CCO-CYTOSOL. RXN-15365 (EC 1.1.1.-), encoded by G-18024.

CYSTEINE-DEG-PWY, PWY-5328
- 3-sulfinoalanine + 2-oxoglutarate <=> L-glutamate + 3-sulfinopyruvate in the CCO-CYTOSOL. 3-SULFINOALANINE-AMINOTRANSFERASE-RXN (EC 2.6.1.-), encoded by (G-9928) or (G-9576).
- 3-sulfinopyruvate + H2O => H+ + sulfite + pyruvate in the CCO-CYTOSOL. 3-SULFINYL-PYRUVATE-SPON-RXN (EC 3.13.1.-), no gene assigned.

PWY-5632, PWY-5634
- acetyl-CoA + deacetylcephalosporin-C <=> coenzyme A + cephalosporin-C in the CCO-CYTOSOL. 2.3.1.175-RXN, encoded by G-10212.

raspberry ketone biosynthesis
- H+ + 4-coumaroyl-CoA + malonyl-CoA + H2O => 4-hydroxybenzalacetone + 2 CO2 + 2 coenzyme A in the CCO-CYTOSOL. 4-coumaroyl-CoA:malonyl-CoA 4-coumaryltransferase (4-hydroxybenzalacetone-forming) (EC 2.3.1.212), encoded by (G-43935) or (G-12178) or (G-9747) or ().
- H+ + 4-hydroxybenzalacetone + NADPH => 4-hydroxyphenylbutan-2-one + NADP+ in the CCO-CYTOSOL. RXN-8459 (EC 1.3.1.-), no gene assigned.

4-hydroxycoumarin and dicoumarol biosynthesis
- salicyloyl-CoA + malonyl-CoA + H+ => 4-hydroxycoumarin + 2 coenzyme A + CO2 in the CCO-CYTOSOL. RXN-11171 (EC 2.3.1.208), encoded by (G-11735) or (G-11734).
- 2 4-hydroxycoumarin + formaldehyde => dicoumarol + H2O in the CCO-CYTOSOL. RXN-13647, no gene assigned.

PWY-6530, PWY-6529
- oxygen + chloride <=> chlorite in the CCO-CYTOSOL. 1.13.11.49-RXN, encoded by (G-12063) or (G-12059).

P23-PWY, PWY-5172, PWY-5173
- citrate + coenzyme A + ATP => oxaloacetate + acetyl-CoA + phosphate + ADP in the CCO-CYTOSOL. ATP:citrate oxaloacetate-lyase ((pro-3S)-CH2COO- ->acetyl-CoA) (EC 2.3.3.8), encoded by (HS05535) or (AT1G10670 and AT5G49460) or (G-9208 and G-9209).

L-tryptophan degradation X (mammalian, via tryptamine)
- indole acetaldehyde + NADPH + H+ => indole-3-ethanol + NADP+ in the CCO-CYTOSOL. indole-3-ethanol:NADP+ oxidoreductase (EC 1.1.1.2), encoded by G-11442.
- indole acetaldehyde + NAD+ + H2O => indole-3-acetate + NADH + 2 H+ in the CCO-CYTOSOL. Indole-3-acetaldehyde:NAD+ oxidoreductase (EC 1.2.1.3), encoded by HS01061.

PWY-7536, PWY-5189, PWY-5529, PWY-5920
- H+ + glycine + succinyl-CoA => CO2 + coenzyme A + 5-aminolevulinate in the CCO-CYTOSOL. 5-AMINOLEVULINIC-ACID-SYNTHASE-RXN (EC 2.3.1.37), encoded by (G-34494) or (HS00424) or (HS08311) or (G-10074) or (G-9025).

PWY-5705, PWY-5694, ALLANTOINDEG-PWY, URDEGR-PWY, P165-PWY
- S-ureidoglycolate => urea + glyoxylate in the CCO-CYTOSOL. (-)-Ureidoglycolate urea-lyase (EC 4.3.2.3), encoded by (b0505) or () or (YIR032C) or ().

capsaicin biosynthesis
- vanillin + an aminated amino group donor <=> vanillylamine + a deaminated amino group donor in the CCO-CYTOSOL. RXN-8925 (EC 2.6.1.-), encoded by G-10298.
- vanillylamine + 8-methyl-6-nonenoate => capsaicin + H2O in the CCO-CYTOSOL. R09091, no gene assigned.

PWY-7286, PWY-7283
- S-adenosyl-L-methionine + 4-demethylwyosine37 in tRNAPhe => S-methyl-5'-thioadenosine + 7-[(3S)-3-amino-3-carboxypropyl]-4-demethylwyosine37 in tRNAPhe + H+ in the CCO-CYTOSOL. RXN-14518 (EC 2.5.1.114), encoded by (PH0793) or (YML005W).
- S-adenosyl-L-methionine + 7-[(3S)-3-amino-3-carboxypropyl]-4-demethylwyosine37 in tRNAPhe => S-adenosyl-L-homocysteine + 7-[(3S)-(3-amino-3-carboxypropyl)]-wyosine37 in tRNAPhe + H+ in the CCO-CYTOSOL. RXN-14519 (EC 2.1.1.282), encoded by (PAB2159) or (PAB0615) or (YGL050W).

arctigenin and isoarctigenin biosynthesis
- (-)-matairesinol + S-adenosyl-L-methionine => arctigenin + S-adenosyl-L-homocysteine + H+ in the CCO-CYTOSOL. matairesinol 4'-methyltransferase (EC 2.1.1.-), encoded by (G-43877) or (G-43876).
- (-)-matairesinol + S-adenosyl-L-methionine => isoarctigenin + S-adenosyl-L-homocysteine + H+ in the CCO-CYTOSOL. matairesinol 4-methyltransferase (EC 2.1.1.-), encoded by G-43875.

urate conversion to allantoin II
- urate + NADH + H+ + oxygen => 5-hydroxyisourate + NAD+ + H2O in the CCO-CYTOSOL. FAD-dependent urate hydroxylase (EC 1.14.13.113), encoded by (XCC0279) or (G-11762).

5-(methoxycarbonylmethoxy)uridine biosynthesis
- prephenate + S-adenosyl-L-methionine => 2-oxo-3-phenylpropanoate + S-adenosyl-S-carboxymethyl-L-homocystein + H2O in the CCO-CYTOSOL. RXN0-7066, encoded by b1870.
- a 5-hydroxyuridine34 in tRNA + S-adenosyl-S-carboxymethyl-L-homocystein => a 5-(carboxymethoxy)uridine34 in tRNA + S-adenosyl-L-homocysteine + H+ in the CCO-CYTOSOL. RXN0-7067, encoded by b1871.

PWY-6138, PWY-6145
- phosphoenolpyruvate + N-acetyl-D-mannosamine 6-phosphate + H2O => N-acetyl-beta-neuraminate 9-phosphate + phosphate in the CCO-CYTOSOL. N-Acetylneuraminate 9-phosphate pyruvate-lyase (EC 2.5.1.57), encoded by () or (G-11083) or (HS01818).
- N-acetyl-beta-neuraminate 9-phosphate + H2O => N-acetyl-beta-neuraminate + phosphate in the CCO-CYTOSOL. N-Acetylneuraminate 9-phosphate phosphohydrolase (EC 3.1.3.29), encoded by (HS10082) or (G-11085).

PWY-6853, PWY-7126
- L-arginine + 2-oxoglutarate + oxygen => (3S)-3-hydroxy-L-arginine + succinate + CO2 in the CCO-CYTOSOL. L-arginine,2-oxoglutarate:oxygen oxidoreductase ((3S)-hydroxylating) (EC 1.14.11.41), encoded by G-14615.

sulfolactate degradation I
- (2S)-3-sulfolactate + NAD+ <=> 3-sulfopyruvate + NADH + H+ in the CCO-CYTOSOL. (R)-2-Hydroxyacid:NAD+ oxidoreductase (EC 1.1.1.310), encoded by G-12189.
- (2R)-3-sulfolactate + NADP+ <=> 3-sulfopyruvate + NADPH + H+ in the CCO-CYTOSOL. (R)-2-hydroxyacid:NADP+ oxidoreductase (EC 1.1.1.338), encoded by (G-12190) or (MJ0490).

PWY-5406, PWY-5433
- 9(S)-HPOTE => colnelenate + H2O in the CCO-CYTOSOL. rxn07657 (EC 4.2.1.121), encoded by G-9759.
- (9S)-HPODE => colneleate + H2O in the CCO-CYTOSOL. (8E)-9-[(1E,3E)-nona-1,3-dien-1-yloxy]non-8-enoate synthase (EC 4.2.1.121), encoded by G-9759.

PWY-7679, PWY-5268, PWY-5139, PWY-5312
- pelargonidin-3-O-beta-D-glucoside + trans-caffeoyl-CoA => pelargonidin 3-O-beta-D-caffeoylglucoside + coenzyme A in the CCO-CYTOSOL. RXN-7997 (EC 2.3.1.-), encoded by () or (G-9372).

PWY-361, PWY-6039, PWY-6040
- 4-coumaroyl-CoA + L-quinate => trans-5-O-(4-coumaroyl)-D-quinate + coenzyme A in the CCO-CYTOSOL. p-coumaroyl-CoA:quinate hydroxycinnamoyltransferase (EC 2.3.1.133), encoded by (G-10889) or (G-9390) or (AT5G48930).
- H+ + trans-5-O-(4-coumaroyl)-D-quinate + oxygen + NADPH => trans-5-O-caffeoyl-D-quinate + H2O + NADP+ in the CCO-CYTOSOL. 1.14.13.36-RXN, encoded by (AT2G40890) or (G-10860) or (G-10890) or ().

L-gulonate degradation
- L-gulonate + NAD+ <=> D-fructuronate + NADH + H+ in the CCO-CYTOSOL. RXN-15920 (EC 1.1.1.380), encoded by G-34620.

PWY0-1296, PWY-5695, PWY-6353, URSIN-PWY, SALVPURINE2-PWY
- xanthosine + phosphate => alpha-D-ribose-1-phosphate + xanthine in the CCO-CYTOSOL. Xanthosine:orthophosphate ribosyltransferase (EC 2.4.2.1), encoded by (b2407) or (HS02151) or ().

PWY-5744, PWY-7024
- 2-methylfumaryl-CoA <=> 3-methylfumaryl-CoA in the CCO-CYTOSOL. mesaconyl-C1-CoA C4-CoA transferase (EC 5.4.1.3), encoded by Caur_0175.
- 3-methylfumaryl-CoA + H2O => (3S)-citramalyl-CoA in the CCO-CYTOSOL. (3S)-citramalyl-CoA hydro-lyase (mesaconyl-C4-CoA-forming) (EC 4.2.1.153), encoded by Caur_0180.

PWY-6960, PWY-6961, PWY-6959, PWY-2261
- 2 L-ascorbate + hydrogen peroxide + 2 H+ => 2 monodehydroascorbate radical + 2 H2O in the CCO-CYTOSOL. L-ascorbate peroxidase, encoded by (G-14516) or (G-14517) or () or () or () or () or ().

PWY-7015, PWY-7020, PWY-7021
- neamine + 5-phospho-alpha-D-ribose 1-diphosphate => 5''-phosphoribostamycin + diphosphate in the CCO-CYTOSOL. 5''-phosphoribostamycin:diphosphate phospho-alpha-D-ribosyltransferase (EC 2.4.2.49), encoded by (G-15067) or (G-15040).
- 5''-phosphoribostamycin + H2O => ribostamycin + phosphate in the CCO-CYTOSOL. 5''-phosphoribostamycin phosphatase (EC 3.1.3.88), encoded by (G-15068) or (G-15041).

crotonate fermentation (to acetate and cyclohexane carboxylate)
- crotonate + acetyl-CoA => crotonyl-CoA + acetate in the CCO-CYTOSOL. RXN-15008 (EC 2.8.3.-), no gene assigned.

PWY4FS-6, PHOSLIPSYN2-PWY
- 1-stearoyl-2-palmitoyl-glycerol + CDP-ethanolamine => 1,2-dipalmitoyl-phosphatidyl-N-dimethylethanolamine + CMP + H+ in the CCO-CYTOSOL. ETHANOLAMINEPHOSPHOTRANSFERASE-RXN-CPD-17271/CDP-ETHANOLAMINE//CPD-17315/CMP/PROTON.49. (EC 2.7.8.1), encoded by (HS05844) or (HS06434) or (AT3G25585) or (AT1G13560).
- 1,2-dipalmitoylglycerol + CDP-ethanolamine => 1,2-dipalmitoyl-phosphatidyl-ethanolamine + CMP + H+ in the CCO-CYTOSOL. ETHANOLAMINEPHOSPHOTRANSFERASE-RXN-CPD66-34/CDP-ETHANOLAMINE//CPD-12819/CMP/PROTON.48. (EC 2.7.8.1), encoded by (HS05844) or (HS06434) or (AT3G25585) or (AT1G13560).

PWY-7401, CENTBENZCOA-PWY, PWY-5184, BENZCOA-PWY, PWY-7402, P321-PWY
- 3-hydroxypimeloyl-CoA + NAD+ <=> H+ + NADH + 3-oxopimeloyl-CoA in the CCO-CYTOSOL. 1.1.1.259-RXN, no gene assigned.
- 3-oxopimeloyl-CoA + coenzyme A <=> glutaryl-CoA + acetyl-CoA in the CCO-CYTOSOL. dicarboxylate 3oxoacyl-coa thiolase (c7:0) (EC 2.3.1.-), no gene assigned.

PWY-7117, PWY-7115
- L-aspartate + 2-oxoglutarate <=> L-glutamate + oxaloacetate in the CCO-CYTOSOL. L-Aspartate:2-oxoglutarate aminotransferase (EC 2.6.1.1), encoded by (HS04858) or () or (G-15378).
- 2-oxoglutarate + L-alanine <=> L-glutamate + pyruvate in the CCO-CYTOSOL. L-Alanine:2-oxoglutarate aminotransferase (EC 2.6.1.2), encoded by () or (G-15380).

PWY-7769, PWY-6322, PWY-5757, PWY-6682
- 2-hydroxyethylphosphonate + NAD+ <=> phosphonoacetaldehyde + NADH + H+ in the CCO-CYTOSOL. 2-hydroxyethylphosphonate:NAD+ oxidoreductase (EC 1.1.1.309), encoded by (G-44467) or (G-12407) or (G-11479) or (G-10415).

PWY-5451, PWY-7466, PWY-6876, PWY-5533
- propan-2-ol + NADP+ <=> acetone + NADPH + H+ in the CCO-CYTOSOL. Propan-2-ol:NADP+ oxidoreductase (EC 1.1.1.80), encoded by (G-14637) or (HS08983).

geranyl beta-primeveroside biosynthesis
- geraniol + UDP-alpha-D-glucose => geranyl beta-D-glucopyranoside + UDP + H+ in the CCO-CYTOSOL. RXN-16939 (EC 2.4.1.-), encoded by G-44169.
- geranyl beta-D-glucopyranoside + UDP-alpha-D-xylose => geranyl 6-O-beta-D-xylopyranosyl-beta-D-glucopyranoside + UDP + H+ in the CCO-CYTOSOL. geranyl beta-D-glucopyranoside 6-O-xylosyltransferase (EC 2.4.1.-), encoded by G-44170.

echinenone and zeaxanthin biosynthesis (Synechocystis)
- all-trans-beta-carotene + 2 1,4-benzoquinone + H2O => echinenone + 2 benzene-1,4-diol in the CCO-CYTOSOL. RXN-16449 (EC 1.5.3.-), encoded by G-43903.
- echinenone + NADH + H+ + oxygen => 3'-hydroxyechinenone + NAD+ + H2O in the CCO-CYTOSOL. RXN-16455 (EC 1.14.13.-), encoded by G-43904.

PWY-7790, PWY-7791, PWY-5686, PWY0-162, PRPP-PWY, PWY-7211, PWY-7400, PWY-5154, ARGSYNBSUB-PWY, ARGSYN-PWY, ARG+POLYAMINE-SYN
- 2 ATP + L-glutamine + hydrogencarbonate + H2O => L-glutamate + carbamoyl phosphate + 2 ADP + phosphate + 2 H+ in the CCO-CYTOSOL. Carbon-dioxide:L-glutamine amido-ligase (ADP-forming, (EC 6.3.5.5), encoded by (b0033 and b0032) or (YOR303W and YJR109C) or (YJL130C) or (BSU15510 and BSU15520) or (HS01483) or (G-297 and G-296).

PWY-7616, FORMASS-PWY, PWY-1882
- formaldehyde + NAD+ + H2O => formate + NADH + 2 H+ in the CCO-CYTOSOL. Formaldehyde:NAD+ oxidoreductase (EC 1.2.1.46), encoded by (G-3161) or (G-112) or (G-38) or (G-10421) or (G-10422) or (YMR170C) or (YMR169C) or (HS01061) or (HS06992) or (cg3096).

factor 420 polyglutamylation
- oxidized coenzyme F420-0 + L-glutamate + GTP => H+ + oxidized coenzyme F420-1 + GDP + phosphate in the CCO-CYTOSOL. CofE (EC 6.3.2.31), encoded by G-9425.
- oxidized coenzyme F420-1 + L-glutamate + GTP => H+ + oxidized coenzyme F420-2 + GDP + phosphate in the CCO-CYTOSOL. CofE (EC 6.3.2.34), encoded by G-9425.

two-component alkanesulfonate monooxygenase
- ethanesulfonate + FMNH2 + oxygen => acetaldehyde + sulfite + FMN + H2O + 2 H+ in the CCO-CYTOSOL. RXN0-280-CPD-10434/FMNH2/OXYGEN-MOLECULE//ACETALD/SO3/FMN/WATER/PROTON.62. (EC 1.14.14.5), encoded by b0935.

phosphonoacetate degradation
- H2O + phosphonoacetate <=> H+ + phosphate + acetate in the CCO-CYTOSOL. 3.11.1.2-RXN, encoded by (G-14569) or (G-480).